Cell Envelope Biosynthesis in an organism or community that the file does not name
Subsystem of NbombycisCQ1 (maureencarey/paradigm), a genome-scale metabolic model of an organism or community that the file does not name. It holds 16 reactions and 9 genes.
The model file names no subsystems; reactions are grouped by the subsystem or pathway that their identifiers have in BiGG, VMH, KEGG or MetaCyc, so a group may be only a fragment of its pathway.

reaction | equation | compartment | EC | gene rule | PMID
Acyl-[acyl-carrier-protein] synthetase  (n-C18:1) | Acyl carrier protein + ATP + Octadecenoate (n-C18:1) -> AMP + Cis-octadec-11-enoyl-[acyl-carrier protein] (n-C18:1) + Diphosphate | cytosol | - | NBO_62gi001-t26_1-p1 | -
Acyl-[acyl-carrier-protein] synthetase  (n-C18:0) | Acyl carrier protein + ATP + Octadecanoate (n-C18:0) -> AMP + Octadecanoyl-ACP (n-C18:0ACP) + Diphosphate | cytosol | 6.2.1.20 | NBO_62gi001-t26_1-p1 | -
Acyl-[acyl-carrier-protein] synthetase  (n-C8:0) | Acyl carrier protein + ATP + Octanoate (n-C8:0) -> AMP + Octanoyl-ACP (n-C8:0ACP) + Diphosphate | cytosol | 6.2.1. | NBO_62gi001-t26_1-p1 | -
Glucosamine-1-phosphate N-acetyltransferase | Acetyl-CoA + D-Glucosamine 1-phosphate -> N-Acetyl-D-glucosamine 1-phosphate + CoA + H+ | cytosol | 2.3.1.157, 2.3.1.4 | NBO_20g0027-t26_1-p1 | -
UDP-N-acetylglucosamine diphosphorylase | N-Acetyl-D-glucosamine 1-phosphate + H+ + UTP -> Diphosphate + UDP-N-acetyl-D-glucosamine | cytosol | 2.7.7.23 | NBO_16g0037-t26_1-p1 or NBO_20g0027-t26_1-p1 | -
Mannose-1-phosphate guanylyltransferase (GDP) | GDP + H+ + D-Mannose 1-phosphate -> GDP-D-mannose + Phosphate | cytosol | 2.7.7.22 | NBO_20g0027-t26_1-p1 | -
Acyl-[acyl-carrier-protein] synthetase (n-C14:0) | Acyl carrier protein + ATP + Tetradecanoate (n-C14:0) -> AMP + Myristoyl-ACP (n-C14:0ACP) + Diphosphate | cytosol | 6.2.1.20 | NBO_62gi001-t26_1-p1 | -
Acyl-[acyl-carrier-protein] synthetase  (n-C16:0) | Acyl carrier protein + ATP + Hexadecanoate (n-C16:0) -> AMP + Palmitoyl-ACP (n-C16:0ACP) + Diphosphate | cytosol | 6.2.1.20 | NBO_62gi001-t26_1-p1 | -
Acyl-[acyl-carrier-protein] synthetase  (n-C16:1) | Acyl carrier protein + ATP + Hexadecenoate (n-C16:1) -> AMP + Cis-hexadec-9-enoyl-[acyl-carrier protein] (n-C16:1) + Diphosphate | cytosol | - | NBO_62gi001-t26_1-p1 | -
Acyl-[acyl-carrier-protein] synthetase  (n-C12:0) | Acyl carrier protein + ATP + Dodecanoate (n-C12:0) -> AMP + Dodecanoyl-ACP (n-C12:0ACP) + Diphosphate | cytosol | 6.2.1. | NBO_62gi001-t26_1-p1 | -
UTP-glucose-1-phosphate uridylyltransferase (irreversible) | D-Glucose 1-phosphate + H+ + UTP -> Diphosphate + UDPglucose | cytosol | 2.7.7.64, 2.7.7.9 | NBO_11g0003-t26_1-p1 or NBO_20g0027-t26_1-p1 | -
Glucose-1-phosphate thymidylyltransferase | DTTP + D-Glucose 1-phosphate + H+ -> DTDPglucose + Diphosphate | cytosol | 2.7.7.24 | NBO_151g0001-t26_1-p1 | -
Phosphoglucosamine mutase | D-Glucosamine 1-phosphate -> D-Glucosamine 6-phosphate | cytosol | 5.4.2.10 | NBO_386g0021-t26_1-p1 or NBO_626g0003-t26_1-p1 | -
Acyl-[acyl-carrier-protein] synthetase  (n-C14:1) | Acyl carrier protein + ATP + Tetradecenoate (n-C14:1) -> AMP + Diphosphate + Cis-tetradec-7-enoyl-[acyl-carrier protein] (n-C14:1) | cytosol | 6.2.1.20 | NBO_62gi001-t26_1-p1 | -
Acyl-[acyl-carrier-protein] synthetase  (n-C10:0) | Acyl carrier protein + ATP + Decanoate (n-C10:0) -> AMP + Decanoyl-ACP (n-C10:0ACP) + Diphosphate | cytosol | 6.2.1.20 | NBO_62gi001-t26_1-p1 | -
Glutamine-fructose-6-phosphate transaminase | D-Fructose 6-phosphate + L-Glutamine -> D-Glucosamine 6-phosphate + L-Glutamate | cytosol | 2.6.1.16 | NBO_374g0007-t26_1-p1 or NBO_576g0005-t26_1-p1 | -

Genes: NBO_62gi001-t26_1-p1, NBO_20g0027-t26_1-p1, NBO_11g0003-t26_1-p1, NBO_151g0001-t26_1-p1, NBO_386g0021-t26_1-p1, NBO_626g0003-t26_1-p1, NBO_16g0037-t26_1-p1, NBO_374g0007-t26_1-p1, NBO_576g0005-t26_1-p1